One subsystem of Path2Models BMID000000141360, a genome-scale metabolic model of Flavobacterium columnare (strain ATCC 49512 / CIP 103533 / TG 44/87): 79 reactions and 82 genes.
The model assigns no subsystems; reactions are grouped by the KEGG pathway of their KEGG reaction, so a group may be only a fragment of its pathway. Arrows are two-way because the pipeline did not curate directions.

reaction | equation | compartment | EC | gene rule | PMID
ATP:pyruvate 2-O-phosphotransferase | pyruvate + ATP ⇌ H(+) + ADP + phosphoenolpyruvate | intracellular | 2.7.1.40 | FCOL_13330 or FCOL_07320 or MetaCyc_GHZN_2693_MONOMER | -
GTP:pyruvate 2-O-phosphotransferase | H(+) + pyruvate + GTP ⇌ H(+) + GDP(2-) + phosphoenolpyruvate | intracellular | 2.7.1.40 | FCOL_13330 or FCOL_07320 | -
2'-Deoxyguanosine 5'-diphosphate:oxidized-thioredoxin 2'-oxidoreductase | thioredoxin + GDP(2-) ⇌ thioredoxin disulfide + H2O + dGDP | intracellular | 1.17.4.1 | FCOL_10245 or FCOL_10250 or MetaCyc_GHZN_2083_MONOMER or MetaCyc_GHZN_2084_MONOMER | -
ATP:dGMP phosphotransferase | dGDP + ADP ⇌ ATP + dGMP(2-) | intracellular | 2.7.4.12, 2.7.4.8 | FCOL_12915 | -
2'-Deoxyguanosine 5'-monophosphate phosphohydrolase | H2O + dGMP(2-) ⇌ 2'-deoxyguanosine + phosphate | intracellular | 3.1.3.2, 3.1.3.31, 3.1.3.5, 3.1.3.6, 3.6.1.11 | FCOL_04255 or FCOL_07120 | -
Deoxyguanosine:orthophosphate ribosyltransferase | guanine + 2-deoxy-alpha-D-ribose 1-phosphate(2-) ⇌ 2'-deoxyguanosine + phosphate | intracellular | 2.4.2.1, 2.4.2.4 | FCOL_01090 or MetaCyc_GHZN_222_MONOMER | -
dGTP triphosphohydrolase | H2O + dGTP(3-) ⇌ H(+) + triphosphate(4-) + 2'-deoxyguanosine | intracellular | 3.1.5.1 | FCOL_10230 or MetaCyc_GHZN_2080_MONOMER | -
ATP:deoxyguanosine 5'-phosphotransferase | H(+) + dGMP(2-) + ADP ⇌ ATP + 2'-deoxyguanosine | intracellular | 2.7.1.113, 2.7.1.74 | FCOL_04255 or FCOL_07120 | -
2'-Deoxyguanosine 5'-triphosphate diphosphohydrolase | H2O + dGTP(3-) ⇌ H(+) + diphosphate(3-) + dGMP(2-) | intracellular | 3.5.4.25, 3.6.1.-, 3.6.1.19, 3.6.1.23, 3.6.1.55, 3.6.1.56 | FCOL_06030 or FCOL_06140 | -
5-phosphoribosylamine:diphosphate phospho-alpha-D-ribosyltransferase (glutamate-amidating) | H2O + L-glutamine zwitterion + 5-phosphoribosyl diphosphate ⇌ diphosphate(3-) + 5-phosphonato-D-ribosylaminium(1-) + L-glutamate | intracellular | 2.4.2.14 | FCOL_13080 or MetaCyc_GHZN_1880_MONOMER or MetaCyc_GHZN_2643_MONOMER | -
Xanthosine-5'-phosphate:L-glutamine amido-ligase (AMP-forming) | H2O + 5'-xanthylate(2-) + ATP + L-glutamine zwitterion ⇌ 2 H(+) + diphosphate(3-) + GMP(3-) + AMP + L-glutamate | intracellular | 6.3.4.1, 6.3.5.2 | FCOL_02950 or MetaCyc_GHZN_602_MONOMER | -
5'-Phosphoribosylformylglycinamide:L-glutamine amido-ligase (ADP-forming) | H2O + ATP + L-glutamine zwitterion + N(2)-formyl-N(1)-(5-phospho-D-ribosyl)glycinamide(2-) ⇌ H(+) + 2-(Formamido)-N1-(5-prime-phosphoribosyl)acetamidine + ADP + L-glutamate + phosphate | intracellular | 6.3.5.3 | FCOL_06550 or MetaCyc_GHZN_1324_MONOMER | -
2-(Formamido)-N1-(5-phosphoribosyl)acetamidine cyclo-ligase (ADP-forming) | H(+) + ATP + 2-(Formamido)-N1-(5-prime-phosphoribosyl)acetamidine ⇌ H(+) + 5-amino-1-(5-phosphonato-D-ribosyl)imidazol-3-ium + ADP + phosphate | intracellular | 6.3.3.1 | FCOL_00490 or MetaCyc_GHZN_96_MONOMER | -
5-amino-1-(5-phospho-D-ribosyl)imidazole:carbon-dioxide ligase (ADP-forming) | 2 H(+) + 5-carboxylatoamino-1-(5-O-phosphonato-D-ribosyl)imidazole(3-) + ADP + phosphate ⇌ ATP + 5-amino-1-(5-phosphonato-D-ribosyl)imidazol-3-ium + bicarbonate | intracellular | 6.3.4.18 | FCOL_11305 or MetaCyc_GHZN_2295_MONOMER | -
1-(5-phospho-D-ribosyl)-5-amino-4-imidazolecarboxylate carboxy-lyase | 2 H(+) + 5-amino-1-(5-phosphonato-D-ribosyl)imidazole-4-carboxylate ⇌ CO(2) + 5-amino-1-(5-phosphonato-D-ribosyl)imidazol-3-ium | intracellular | 4.1.1.21 | MetaCyc_GHZN_2295_MONOMER or MetaCyc_GHZN_2298_MONOMER | -
ATP:carbamate phosphotransferase | 2 H(+) + carbamoyl phosphate(2-) + ADP ⇌ CO(2) + NH4(+) + ATP | intracellular | 2.7.2.2 | - | -
Xanthosine-5'-phosphate:ammonia ligase (AMP-forming) | 2 H(+) + diphosphate(3-) + GMP(3-) + AMP ⇌ NH4(+) + 5'-xanthylate(2-) + ATP | intracellular | 6.3.4.1, 6.3.5.2 | FCOL_02950 or MetaCyc_GHZN_602_MONOMER | -
Adenosine aminohydrolase | H(+) + H2O + adenosine ⇌ NH4(+) + inosine | intracellular | 3.5.4.4 | MetaCyc_GHZN_2077_MONOMER | -
Inosine 5'-monophosphate phosphohydrolase | inosine + phosphate ⇌ IMP(2-) + H2O | intracellular | 3.1.3.1, 3.1.3.31, 3.1.3.5 | FCOL_04255 or FCOL_07120 or MetaCyc_GHZN_1436_MONOMER | -
IMP:L-aspartate ligase (GDP-forming) | H(+) + IMP(2-) + L-aspartate(1-) + GTP ⇌ 2 H(+) + GDP(2-) + N(6)-(1,2-dicarboxylatoethyl)-AMP(4-) + phosphate | intracellular | 6.3.4.4 | FCOL_03885 or MetaCyc_GHZN_793_MONOMER | -
N6-(1,2-dicarboxyethyl)AMP AMP-lyase (fumarate-forming) | AMP + fumarate(2-) ⇌ N(6)-(1,2-dicarboxylatoethyl)-AMP(4-) | intracellular | 4.3.2.2 | FCOL_00830 or MetaCyc_GHZN_170_MONOMER | -
ATP:GMP phosphotransferase | H(+) + GMP(3-) + ATP ⇌ GDP(2-) + ADP | intracellular | 2.7.4.8 | FCOL_12915 or MetaCyc_GHZN_2610_MONOMER | -
polyribonucleotide:phosphate guanylyltransferase | A 3'-phosphopolynucleotide + phosphate ⇌ GDP(2-) + A 3'-phosphopolynucleotide | intracellular | 2.7.7.8 | FCOL_03730 | -
polyribonucleotide:phosphate adenylyltransferase | A 3'-phosphopolynucleotide + phosphate ⇌ A 3'-phosphopolynucleotide + ADP | intracellular | 2.7.7.8 | FCOL_03730 | -
ATP:polynucleotide adenylyltransferase | ATP + A 3'-phosphopolynucleotide ⇌ diphosphate(3-) + A 3'-phosphopolynucleotide | intracellular | 2.7.7.19, 2.7.7.48, 2.7.7.6 | FCOL_10400 or FCOL_10405 or FCOL_10950 | -
GTP:RNA guanylyltransferase (DNA-directed) | A 3'-phosphopolynucleotide + GTP ⇌ diphosphate(3-) + A 3'-phosphopolynucleotide | intracellular | 2.7.7.48, 2.7.7.6 | FCOL_10400 or FCOL_10405 or FCOL_10950 | -
Deoxyadenosine 5'-triphosphate:DNA deoxynucleotidyltransferase (DNA-directed) | diphosphate(3-) + DNA ⇌ dATP + DNA | intracellular | 2.7.7.7 | FCOL_00380 or FCOL_02165 or FCOL_02775 or FCOL_03225 or FCOL_07690 or FCOL_07825 or FCOL_08835 or FCOL_10085 or FCOL_12095 | -
ATP:dADP phosphotransferase | ATP + dADP ⇌ dATP + ADP | intracellular | 2.7.4.6 | FCOL_07320 or FCOL_13330 or MetaCyc_GHZN_1476_MONOMER | -
dATP:pyruvate 2-O-phosphotransferase | pyruvate + dATP ⇌ H(+) + dADP + phosphoenolpyruvate | intracellular | 2.7.1.40 | FCOL_13330 or FCOL_07320 | -
2'-Deoxyadenosine 5'-diphosphate:oxidized-thioredoxin 2'-oxidoreductase | thioredoxin + ADP ⇌ thioredoxin disulfide + H2O + dADP | intracellular | 1.17.4.1 | FCOL_10245 or FCOL_10250 | -
ATP:dAMP phosphotransferase | dADP + ADP ⇌ ATP + dAMP | intracellular | 2.7.4.11, 2.7.4.3 | FCOL_11295 | -
2'-Deoxyadenosine 5'-monophosphate phosphohydrolase | H2O + dAMP ⇌ 2'-deoxyadenosine + phosphate | intracellular | 3.1.3.5 | FCOL_04255 or FCOL_07120 | -
Deoxyadenosine:orthophosphate ribosyltransferase | adenine + 2-deoxy-alpha-D-ribose 1-phosphate(2-) ⇌ 2'-deoxyadenosine + phosphate | intracellular | 2.4.2.1, 2.4.2.4 | FCOL_01090 or MetaCyc_GHZN_222_MONOMER | -
ATP:deoxyadenosine 5'-phosphotransferase | H(+) + dAMP + ADP ⇌ ATP + 2'-deoxyadenosine | intracellular | 2.7.1.74, 2.7.1.76 | FCOL_04255 or FCOL_07120 | -
Deoxyadenosine aminohydrolase | H(+) + H2O + 2'-deoxyadenosine ⇌ NH4(+) + 2'-deoxyinosine | intracellular | 3.5.4.17, 3.5.4.4 | MetaCyc_GHZN_2077_MONOMER | -
Deoxyinosine:orthophosphate ribosyltransferase | hypoxanthine + 2-deoxy-alpha-D-ribose 1-phosphate(2-) ⇌ phosphate + 2'-deoxyinosine | intracellular | 2.4.2.1, 2.4.2.4 | FCOL_01090 or MetaCyc_GHZN_222_MONOMER | -
dGTP:pyruvate 2-O-phosphotransferase | pyruvate + dGTP(3-) ⇌ H(+) + dGDP + phosphoenolpyruvate | intracellular | 2.7.1.40 | FCOL_13330 or FCOL_07320 | -
ATP:dGDP phosphotransferase | H(+) + ATP + dGDP ⇌ dGTP(3-) + ADP | intracellular | 2.7.4.6 | FCOL_07320 or FCOL_13330 or MetaCyc_GHZN_1476_MONOMER | -
Deoxyguanosine 5'-triphosphate:DNA deoxynucleotidyltransferase (DNA-directed) | diphosphate(3-) + DNA ⇌ dGTP(3-) + DNA | intracellular | 2.7.7.7 | FCOL_00380 or FCOL_02165 or FCOL_02775 or FCOL_03225 or FCOL_07690 or FCOL_07825 or FCOL_08835 or FCOL_10085 or FCOL_12095 | -
AMP:diphosphate phospho-D-ribosyltransferase | adenine + 5-phosphoribosyl diphosphate ⇌ diphosphate(3-) + AMP | intracellular | 2.4.2.7, 2.4.2.8 | FCOL_00930 or MetaCyc_GHZN_190_MONOMER | -
IMP:diphosphate phospho-D-ribosyltransferase | hypoxanthine + 5-phosphoribosyl diphosphate ⇌ diphosphate(3-) + IMP(2-) | intracellular | 2.4.2.8 | FCOL_11300 or MetaCyc_GHZN_2294_MONOMER | -
IMP:NAD+ oxidoreductase | H(+) + NADH(2-) + 5'-xanthylate(2-) ⇌ IMP(2-) + H2O + NAD(+) | intracellular | 1.1.1.205 | FCOL_01905 or MetaCyc_GHZN_388_MONOMER | -
Inosine 5'-triphosphate pyrophosphohydrolase | H2O + ITP(3-) ⇌ H(+) + diphosphate(3-) + IMP(2-) | intracellular | 3.6.1.-, 3.6.1.19, 3.6.1.8 | FCOL_06030 or FCOL_06140 | -
IMP 1,2-hydrolase (decyclizing) | IMP(2-) + H2O ⇌ 5-formamido-1-(5-phospho-D-ribosyl)imidazole-4-carboxamide(2-) | intracellular | 2.1.2.3, 3.5.4.10 | FCOL_04150 or MetaCyc_GHZN_840_MONOMER | -
10-Formyltetrahydrofolate:5'-phosphoribosyl-5-amino-4-imidazolecarboxamide formyltransferase | 10-formyltetrahydrofolate(2-) + 5-amino-1-(5-phospho-D-ribosyl)imidazole-4-carboxamide(2-) ⇌ 5-formamido-1-(5-phospho-D-ribosyl)imidazole-4-carboxamide(2-) + (6S)-5,6,7,8-tetrahydrofolate | intracellular | 2.1.2.3 | FCOL_04150 or FCOL_13190 or MetaCyc_GHZN_840_MONOMER | -
5-formaminoimidazole-4-carboxamide-1-beta-D-ribofuranosyl 5'-monophosphate synthetase | ATP + 5-amino-1-(5-phospho-D-ribosyl)imidazole-4-carboxamide(2-) + formate ⇌ 5-formamido-1-(5-phospho-D-ribosyl)imidazole-4-carboxamide(2-) + ADP + phosphate | intracellular | 6.3.4.- | FCOL_04150 | -
10-Formyltetrahydrofolate:5'-phosphoribosylglycinamide formyltransferase | H(+) + N(2)-formyl-N(1)-(5-phospho-D-ribosyl)glycinamide(2-) + (6S)-5,6,7,8-tetrahydrofolate ⇌ 10-formyltetrahydrofolate(2-) + N(1)-(5-phospho-D-ribosyl)glycinamide(1-) | intracellular | 2.1.2.2 | FCOL_13190 or FCOL_04150 or MetaCyc_GHZN_2665_MONOMER | -
5-Phospho-D-ribosylamine:glycine ligase (ADP-forming) | H(+) + N(1)-(5-phospho-D-ribosyl)glycinamide(1-) + ADP + phosphate ⇌ glycine + ATP + 5-phosphonato-D-ribosylaminium(1-) | intracellular | 6.3.4.13 | FCOL_08225 or MetaCyc_GHZN_1675_MONOMER | -
5'-Inosinate phosphoribohydrolase | hypoxanthine + D-ribose 5-phosphate ⇌ IMP(2-) + H2O | intracellular | 3.2.2.12 | FCOL_11300 | -
XMP:pyrophosphate phosphoribosyltransferase | 9H-xanthine + 5-phosphoribosyl diphosphate ⇌ diphosphate(3-) + 5'-xanthylate(2-) | intracellular | 2.4.2.22, 2.4.2.8 | FCOL_11300 | -
GMP:diphosphate 5-phospho-alpha-D-ribosyltransferase | guanine + 5-phosphoribosyl diphosphate ⇌ diphosphate(3-) + GMP(3-) | intracellular | 2.4.2.22, 2.4.2.7, 2.4.2.8 | FCOL_11300 or FCOL_00930 or MetaCyc_GHZN_2294_MONOMER | -
Guanosine 5'-monophosphate phosphohydrolase | guanosine + phosphate ⇌ GMP(3-) + H2O | intracellular | 3.1.3.1, 3.1.3.2, 3.1.3.25, 3.1.3.31, 3.1.3.5, 3.1.3.6, 3.6.1.11 | FCOL_04255 or FCOL_07120 or MetaCyc_GHZN_1436_MONOMER | -
GTP diphosphohydrolase (diphosphate-forming) | H2O + GTP ⇌ H(+) + diphosphate(3-) + GMP(3-) | intracellular | 3.5.4.25, 3.6.1.19, 3.6.1.55, 3.6.1.8, 3.6.1.9 | FCOL_06030 or FCOL_06140 | -
XTP pyrophosphohydrolase | H(+) + diphosphate(3-) + 5'-xanthylate(2-) ⇌ XTP(3-) + H2O | intracellular | 3.6.1.-, 3.6.1.19 | FCOL_06030 or FCOL_06140 | -
2'-Deoxyinosine-5'-triphosphate pyrophosphohydrolase | dITP + H2O ⇌ H(+) + diphosphate(3-) + dIMP | intracellular | 3.6.1.-, 3.6.1.19 | FCOL_06030 or FCOL_06140 | -
1-(5'-Phosphoribosyl)-5-amino-4-imidazolecarboxamide:pyrophosphate phosphoribosyltransferase | 5-phosphoribosyl diphosphate + 5-amino-4-imidazolecarboxyamide ⇌ diphosphate(3-) + 5-amino-1-(5-phospho-D-ribosyl)imidazole-4-carboxamide(2-) | intracellular | 2.4.2.7 | FCOL_00930 | -
1-(5'-Phosphoribosyl)-5-amino-4-(N-succinocarboxamide)-imidazole AMP-lyase | (2S)-2-[5-amino-1-(5-O-phosphonato-beta-D-ribosyl)imidazole-4-carboxamido]succinate ⇌ 5-amino-1-(5-phospho-D-ribosyl)imidazole-4-carboxamide(2-) + fumarate(2-) | intracellular | 4.3.2.2 | FCOL_00830 or MetaCyc_GHZN_170_MONOMER | -
guanosine-3',5'-bis(diphosphate) 3'-diphosphohydrolase | H(+) + guanosine 3',5'-bis(diphosphate) + H2O ⇌ diphosphate(3-) + GDP(2-) | intracellular | 3.1.7.2 | MetaCyc_GHZN_299_MONOMER | -
ATP:GDP phosphotransferase | H(+) + GTP + ADP ⇌ ATP + GDP(2-) | intracellular | 2.7.4.6, 2.7.4.8 | FCOL_07320 or FCOL_13330 or MetaCyc_GHZN_1476_MONOMER | -
GTP phosphohydrolase | H(+) + H2O + GTP ⇌ H(+) + GDP(2-) + phosphate | intracellular | 3.6.1.15, 3.6.1.3, 3.6.1.5, 3.6.5.-, 3.6.5.1, 3.6.5.2, 3.6.5.3, 3.6.5.4, 3.6.5.5, 3.6.5.6, 3.6.5.n1 | MetaCyc_GHZN_692_MONOMER or MetaCyc_GHZN_2291_MONOMER | -
Xanthosine 5'-phosphate phosphohydrolase | H2O + 5'-xanthylate(2-) ⇌ xanthosine + phosphate | intracellular | 3.1.3.5 | FCOL_04255 or FCOL_07120 or MetaCyc_GHZN_1436_MONOMER | -
Xanthosine:orthophosphate ribosyltransferase | 9H-xanthine + alpha-D-ribose 1-phosphate(2-) ⇌ xanthosine + phosphate | intracellular | 2.4.2.-, 2.4.2.1 | FCOL_01090 or MetaCyc_GHZN_222_MONOMER | -
hypoxanthine:NAD+ oxidoreductase | H2O + hypoxanthine + NAD(+) ⇌ H(+) + NADH(2-) + 9H-xanthine | intracellular | 1.1.1.204, 1.17.1.4 | - | -
inosine:phosphate alpha-D-ribosyltransferase | hypoxanthine + alpha-D-ribose 1-phosphate(2-) ⇌ inosine + phosphate | intracellular | 2.4.2.1, 2.4.2.15, 2.4.2.44 | FCOL_01090 or MetaCyc_GHZN_222_MONOMER | -
ATP:D-ribose-5-phosphate diphosphotransferase | H(+) + AMP + 5-phosphoribosyl diphosphate ⇌ ATP + D-ribose 5-phosphate | intracellular | 2.7.6.1 | FCOL_10045 or FCOL_12980 or MetaCyc_GHZN_2040_MONOMER or MetaCyc_GHZN_2623_MONOMER | -
1-(5-Phosphoribosyl)-5-amino-4-carboxyimidazole:L-aspartate ligase (ADP-forming) | H(+) + (2S)-2-[5-amino-1-(5-O-phosphonato-beta-D-ribosyl)imidazole-4-carboxamido]succinate + ADP + phosphate ⇌ ATP + L-aspartate(1-) + 5-amino-1-(5-phosphonato-D-ribosyl)imidazole-4-carboxylate | intracellular | 6.3.2.6 | FCOL_07775 or MetaCyc_GHZN_1580_MONOMER or MetaCyc_GHZN_2315_MONOMER | -
5-carboxyamino-1-(5-phospho-D-ribosyl)imidazole carboxymutase | 5-amino-1-(5-phosphonato-D-ribosyl)imidazole-4-carboxylate ⇌ 5-carboxylatoamino-1-(5-O-phosphonato-D-ribosyl)imidazole(3-) | intracellular | 5.4.99.18 | FCOL_11320 or MetaCyc_GHZN_2298_MONOMER | -
ATP:ADP phosphatransferase | ATP + ADP ⇌ ATP + ADP | intracellular | 2.4.2.12, 2.7.4.6, 3.6.4.10 | FCOL_07320 or FCOL_13330 | -
ATP:AMP phosphotransferase | AMP + ATP ⇌ 2 ADP | intracellular | 2.7.4.3 | FCOL_11295 or MetaCyc_GHZN_2293_MONOMER | -
ATP:IDP phosphotransferase | H(+) + ATP + IDP ⇌ ITP(3-) + ADP | intracellular | 2.7.4.6 | FCOL_07320 | -
guanosine 3'-diphosphate 5'-triphosphate 5'-phosphohydrolase | 2 H(+) + guanosine 3',5'-bis(diphosphate) + phosphate ⇌ H(+) + guanosine 3'-diphosphate 5'-triphosphate + H2O | intracellular | 3.6.1.11, 3.6.1.40 | FCOL_02335 | -
ATP:GTP 3'-diphosphotransferase | H(+) + AMP + guanosine 3'-diphosphate 5'-triphosphate ⇌ ATP + GTP | intracellular | 2.7.6.5 | FCOL_01460 or MetaCyc_GHZN_299_MONOMER | -
ATP:dIDP phosphotransferase | dIDP + ATP ⇌ dITP + ADP | intracellular | 2.7.4.6 | FCOL_07320 | -
ATP:adenosine 5'-phosphotransferase | H(+) + AMP + ADP ⇌ adenosine + ATP | intracellular | 2.7.1.20, 2.7.1.74 | FCOL_04255 or FCOL_07120 | -
Adenosine 5'-monophosphate phosphohydrolase | adenosine + phosphate ⇌ AMP + H2O | intracellular | 3.1.3.1, 3.1.3.2, 3.1.3.31, 3.1.3.5, 3.1.3.6, 3.6.1.11, 3.6.1.5, 3.6.1.9 | FCOL_04255 or FCOL_07120 or MetaCyc_GHZN_1436_MONOMER | -
Adenosine:phosphate alpha-D-ribosyltransferase | adenosine + phosphate ⇌ adenine + alpha-D-ribose 1-phosphate(2-) | intracellular | 2.4.2.1, 2.4.2.28 | FCOL_01090 or MetaCyc_GHZN_222_MONOMER | -
Adenosine ribohydrolase | H2O + adenosine ⇌ adenine + beta-D-ribose | intracellular | 3.2.2.1, 3.2.2.7, 3.2.2.8 | FCOL_01090 | -
guanosine:phosphate alpha-D-ribosyltransferase | guanine + alpha-D-ribose 1-phosphate(2-) ⇌ guanosine + phosphate | intracellular | 2.4.2.1, 2.4.2.15 | FCOL_01090 | -
ATP phosphohydrolase | H2O + ATP ⇌ H(+) + ADP + phosphate | intracellular | 3.6.3.6 | MetaCyc_GHZN_76_MONOMER or MetaCyc_GHZN_293_MONOMER or MetaCyc_GHZN_995_MONOMER or MetaCyc_GHZN_1515_MONOMER or MetaCyc_GHZN_1980_MONOMER or MetaCyc_GHZN_2173_MONOMER | -

Genes: FCOL_13330, FCOL_07320, MetaCyc_GHZN_2693_MONOMER, FCOL_10045, FCOL_12980, MetaCyc_GHZN_2040_MONOMER, MetaCyc_GHZN_2623_MONOMER, FCOL_10245, FCOL_10250, MetaCyc_GHZN_2083_MONOMER, MetaCyc_GHZN_2084_MONOMER, FCOL_13080, MetaCyc_GHZN_1880_MONOMER, MetaCyc_GHZN_2643_MONOMER, FCOL_08225, MetaCyc_GHZN_1675_MONOMER, FCOL_13190, FCOL_04150, MetaCyc_GHZN_2665_MONOMER, FCOL_00490, MetaCyc_GHZN_96_MONOMER, MetaCyc_GHZN_840_MONOMER, FCOL_00830, MetaCyc_GHZN_170_MONOMER, FCOL_07775, MetaCyc_GHZN_1580_MONOMER, MetaCyc_GHZN_2315_MONOMER, FCOL_03730, FCOL_10400, FCOL_10405, FCOL_10950, FCOL_00380, FCOL_02165, FCOL_02775, FCOL_03225, FCOL_07690, FCOL_07825, FCOL_08835, FCOL_10085, FCOL_12095, MetaCyc_GHZN_1476_MONOMER, FCOL_11295, MetaCyc_GHZN_2293_MONOMER, FCOL_03885, MetaCyc_GHZN_793_MONOMER, FCOL_04255, FCOL_07120, MetaCyc_GHZN_1436_MONOMER, FCOL_00930, MetaCyc_GHZN_190_MONOMER, FCOL_01090, MetaCyc_GHZN_222_MONOMER, FCOL_01905, MetaCyc_GHZN_388_MONOMER, FCOL_02950, MetaCyc_GHZN_602_MONOMER, FCOL_11300, MetaCyc_GHZN_2294_MONOMER, FCOL_12915, MetaCyc_GHZN_2610_MONOMER, FCOL_02335, FCOL_01460, MetaCyc_GHZN_299_MONOMER, FCOL_06550, MetaCyc_GHZN_1324_MONOMER, FCOL_06030, FCOL_06140, FCOL_10230, MetaCyc_GHZN_2080_MONOMER, FCOL_11305, MetaCyc_GHZN_2295_MONOMER, FCOL_11320, MetaCyc_GHZN_2298_MONOMER, MetaCyc_GHZN_76_MONOMER, MetaCyc_GHZN_293_MONOMER, MetaCyc_GHZN_995_MONOMER, MetaCyc_GHZN_1515_MONOMER, MetaCyc_GHZN_1980_MONOMER, MetaCyc_GHZN_2173_MONOMER, MetaCyc_GHZN_2077_MONOMER, MetaCyc_GHZN_692_MONOMER, MetaCyc_GHZN_2291_MONOMER

Subsystem: Purine metabolism